Steroid hormone biosynthesis in Arabidopsis thaliana
Subsystem of iRS1597 (opencobra/m_model_collection), a genome-scale metabolic model of Arabidopsis thaliana. It holds 9 reactions and 11 genes.
The model file names no subsystems; reactions are grouped by the subsystem or pathway that their identifiers have in BiGG, VMH, KEGG or MetaCyc, so a group may be only a fragment of its pathway.

reaction | equation | compartment | EC | gene rule | PMID
R02834_c: Cortisol:NAD+ 11-oxidoreductase | NAD+ + Cortisol -> NADH + H+ + Cortisone | cytoplasm | - | HSD2 [AT3G47350] | -
R02836_c: Cortisol:NADP+ 11-oxidoreductase | Cortisol + NADP+ -> NADPH + H+ + Cortisone | cytoplasm | - | HSD2 [AT3G47350] | -
R03408_c | NADPH + 3beta-Hydroxyandrost-5-en-17-one + H+ + Oxygen -> NADP+ + H2O + 16alpha-Hydroxydehydroepiandrosterone | cytoplasm | - | PDS3 [AT4G14210] | -
R04758_c: 11beta-Hydroxyandrost-4-ene-3,17-dione:NADP+ 11-oxidoreductase | NADPH + Adrenosterone + H+ -> 11beta-Hydroxyandrost-4-ene-3,17-dione + NADP+ | cytoplasm | - | HSD2 [AT3G47350] | -
R04764_c | 2-Hydroxyestradiol-17beta + S-Adenosyl-L-methionine -> S-Adenosyl-L-homocysteine + 2-Methoxyestradiol-17beta | cytoplasm | - | AT1G50000 or PRMT1A [AT2G19670] or DIM1A [AT2G47420] or AT3G13180 or PRMT6 [AT3G20020] or AT3G27180 or PRMT7 [AT4G16570] or PRMT11 [AT4G29510] or AT5G57300 | -
R02351_c: Aromatase | NADPH + 19-Oxoandrost-4-ene-3,17-dione + H+ + Oxygen -> Formate + Estrone + H2O + NADP+ | cytoplasm | - | - | -
R03087_c: Aromatase | 19-Oxotestosterone -> Formate + Estradiol-17beta | cytoplasm | - | - | -
R03848_c: Corticosterone:NADP+ 11-oxidoreductase | NADPH + 11-Dehydrocorticosterone + H+ -> Corticosterone + NADP+ | cytoplasm | - | HSD2 [AT3G47350] | -
R03847_c: Corticosterone:NAD+ 11-oxidoreductase | NAD+ + Corticosterone -> NADH + H+ + 11-Dehydrocorticosterone | cytoplasm | - | HSD2 [AT3G47350] | -